A KEGG organism pathway
Organism: Rickettsia rickettsii Hauke (Prokaryotes > Bacteria > Alphaproteobacteria > Rickettsia)
Derived from the reference map by orthology, which does not show that the pathway is active here.

[Interactions and regulation (reference wiring, genes placed by orthology)]
  RPM_00035 [lpxA] activates KDO2-lipid A.

[Genes]
  RPM_00950: endopeptidase [K04771; EC 3.4.21.107]
  RPM_01715: outer membrane protein tolC precursor [K12340]
  RPM_00035: UDP-N-acetylglucosamine acyltransferase [K00677; EC 2.3.1.129]

Name of this pathway: Cationic antimicrobial peptide (CAMP) resistance - Rickettsia rickettsii Hauke
KEGG pathway rrh01503
Class: Human Diseases > Drug resistance: antimicrobial
